Cardiolipin Biosynthesis CL(14:1(9Z)/18:2(9Z,12Z)/20:0/20:4(5Z,8Z,11Z,14Z)) (SMP0097561, PW098584)

Organism: Drosophila melanogaster
Category: Metabolite Pathway / Metabolic

Description
Cardiolipin (CL) is an important component of the inner mitochondrial membrane where it constitutes about 20% of the total lipid composition. It is essential for the optimal function of numerous enzymes that are involved in mitochondrial energy metabolism (Wikipedia). Cardiolipin biosynthesis occurs mainly in the mitochondria, but there also exists an alternative synthesis route for CDP-diacylglycerol that takes place in the endoplasmic reticulum. This second route may supplement this pathway. All membrane-localized enzymes are coloured dark green in the image. First, dihydroxyacetone phosphate (or glycerone phosphate) from glycolysis is used by the cytosolic enzyme glycerol-3-phosphate dehydrogenase [NAD(+)] to synthesize sn-glycerol 3-phosphate. Second, the mitochondrial outer membrane enzyme glycerol-3-phosphate acyltransferase esterifies an acyl-group to the sn-1 position of sn-glycerol 3-phosphate to form 1-acyl-sn-glycerol 3-phosphate (lysophosphatidic acid or LPA). Third, the enzyme 1-acyl-sn-glycerol-3-phosphate acyltransferase converts LPA into phosphatidic acid (PA or 1,2-diacyl-sn-glycerol 3-phosphate) by esterifying an acyl-group to the sn-2 position of the glycerol backbone. PA is then transferred to the inner mitochondrial membrane to continue cardiolipin synthesis. Fourth, magnesium-dependent phosphatidate cytidylyltransferase catalyzes the conversion of PA into CDP-diacylglycerol. Fifth, CDP-diacylglycerol--glycerol-3-phosphate 3-phosphatidyltransferase synthesizes phosphatidylglycerophosphate (PGP). Sixth, phosphatidylglycerophosphatase and protein-tyrosine phosphatase dephosphorylates PGP to form phosphatidylglycerol (PG). Last, cardiolipin synthase catalyzes the synthesis of cardiolipin by transferring a phosphatidyl group from a second CDP-diacylglycerol to PG. It requires a divalent metal cation cofactor.

Reactions
1. NADH + Dihydroxyacetone phosphate + Hydrogen Ion => NAD + Glycerol 3-phosphate; catalyst: Glycerol-3-phosphate dehydrogenase [NAD(+)], cytoplasmic (Gpdh)
2. Myristoleoyl-CoA + Glycerol 3-phosphate => Coenzyme A + LPA(14:1(9Z)/0:0); catalyst: BcDNA.GH07066 (mino)
3. Linoleoyl-CoA + LPA(14:1(9Z)/0:0) => Coenzyme A + PA(14:1(9Z)/18:2(9Z,12Z)); catalyst: 1-acyl-sn-glycerol-3-phosphate acyltransferase (Agpat1)
4. Transport: PA(14:1(9Z)/18:2(9Z,12Z)) [Mitochondrial Outer Membrane] => PA(14:1(9Z)/18:2(9Z,12Z)) [Mitochondrial Inner Membrane]
5. Cytidine triphosphate + PA(14:1(9Z)/18:2(9Z,12Z)) => CDP-DG(14:1(9Z)/18:2(9Z,12Z)) + Pyrophosphate; catalyst: Phosphatidate cytidylyltransferase (CdsA-RA); EC 2.7.7.41
6. CDP-DG(14:1(9Z)/18:2(9Z,12Z)) + Glycerol 3-phosphate => Cytidine monophosphate + PGP(14:1(9Z)/18:2(9Z,12Z)); catalyst: CDP-diacylglycerol--glycerol-3-phosphate 3-phosphatidyltransferase (PL D); EC 2.7.8.5
7. Water + PGP(14:1(9Z)/18:2(9Z,12Z)) => PG(14:1(9Z)/18:2(9Z,12Z)) + Phosphate; catalyst: Phosphatidylglycerophosphatase and protein-tyrosine phosphatase 1 (PTPMT1)
8. PG(14:1(9Z)/18:2(9Z,12Z)) + CDP-DG(20:0/20:4(5Z,8Z,11Z,14Z)) => Cytidine monophosphate + CL(14:1(9Z)/18:2(9Z,12Z)/20:0/20:4(5Z,8Z,11Z,14Z)); catalyst: Probable cardiolipin synthase (CMP-forming) (CLS)

Linked pathways
Glycolysis via Dihydroxyacetone phosphate

Proteins
Phosphatidate cytidylyltransferase (CdsA-RA, B6IDT4); BcDNA.GH07066 (mino, Q9Y137); 1-acyl-sn-glycerol-3-phosphate acyltransferase (Agpat1, Q9VYJ4); Glycerol-3-phosphate dehydrogenase [NAD(+)], cytoplasmic (Gpdh, Q9VML0); CDP-diacylglycerol--glycerol-3-phosphate 3-phosphatidyltransferase (PL D, Q9VE36); Phosphatidylglycerophosphatase and protein-tyrosine phosphatase 1 (PTPMT1, Q9VCI6); Probable cardiolipin synthase (CMP-forming) (CLS, Q9VBN4)

Metabolites
CDP-DG(14:1(9Z)/18:2(9Z,12Z)); CDP-DG(20:0/20:4(5Z,8Z,11Z,14Z)); CL(14:1(9Z)/18:2(9Z,12Z)/20:0/20:4(5Z,8Z,11Z,14Z)); Coenzyme A; Cytidine monophosphate; Cytidine triphosphate; Dihydroxyacetone phosphate; Glycerol 3-phosphate; Hydrogen Ion; LPA(14:1(9Z)/0:0); Linoleoyl-CoA; Myristoleoyl-CoA; NAD; NADH; PA(14:1(9Z)/18:2(9Z,12Z)); PG(14:1(9Z)/18:2(9Z,12Z)); PGP(14:1(9Z)/18:2(9Z,12Z)); Phosphate; Pyrophosphate; Water

References
PMID 21676256, PMID 22409430, PMID 21985965, PMID 10731132, PMID 12537568, PMID 12537572